GCA_023347275.1 (dienerlab/2026_strain_course): lactate fermentation to acetate, CO2 and hydrogen (Desulfovibrionales)
Organism: an organism or community that the file does not name
5 reactions and 3 genes.

- 2 Cytochrome c3+ + L-Lactate => 2 H+ + Pyruvate + 2 Cytochrome c2+ in the cytosol. (S)-Lactate:ferricytochrome-c 2-oxidoreductase (EC 1.1.2.3), encoded by CP094468_1_1875.
- H+ + CO2 + Acetyl-CoA + 2 Reducedferredoxin <=> Pyruvate + CoA + 2 Oxidizedferredoxin in the cytosol. pyruvate ferredoxin oxidoreductase (EC 1.2.7.1), no gene assigned.
- Phosphate + Acetyl-CoA <=> CoA + Acetylphosphate in the cytosol. acetyl-CoA:phosphate acetyltransferase (EC 2.3.1.8), encoded by CP094468_1_1700.
- ATP + Acetate <=> ADP + Acetylphosphate in the cytosol. ATP:acetate phosphotransferase (EC 2.7.2.1), encoded by CP094468_1_2254.
- ATP + Propionate <=> ADP + Propionyl phosphate in the cytosol. ATP:propanoate phosphotransferase (EC 2.7.2.15, 2.7.2.1), encoded by CP094468_1_2254.

Genes: CP094468_1_1875, CP094468_1_1700, CP094468_1_2254